# Benzoate degradation - Rhodococcus sp. JVH1
KEGG pathway rhoj00362
Organism: Rhodococcus sp. JVH1 (Prokaryotes > Bacteria > Actinomycetota > Rhodococcus)
Projected from a reference pathway through KEGG orthologs, so not all of it need apply to this organism.
Only part of this genome's gene assignments is listed here.
Class: Metabolism > Xenobiotics biodegradation and metabolism

Catechol ortho-cleavage, catechol => 3-oxoadipate (module M00568, complete in this genome)
1. Catechol => cis,cis-Muconate. Catechol + Oxygen <=> cis,cis-Muconate (R00817, EC 1.13.11.1). Catalysed by catechol 1,2-dioxygenase: JVH1_19015, catA (JVH1_24605), catA (JVH1_25415).
2. cis,cis-Muconate <=> (S)-5-Oxo-2,5-dihydrofuran-2-acetate (R06989, EC 5.5.1.1). Catalysed by muconate cycloisomerase: JVH1_25420.
3. (S)-5-Oxo-2,5-dihydrofuran-2-acetate <=> 2-Oxo-2,3-dihydrofuran-5-acetate (R06990, EC 5.3.3.4). Catalysed by muconolactone D-isomerase: catC (JVH1_25425).
4. 2-Oxo-2,3-dihydrofuran-5-acetate => 3-Oxoadipate. 2-Oxo-2,3-dihydrofuran-5-acetate + H2O <=> 3-Oxoadipate (R02991, EC 3.1.1.24). Catalysed by 3-oxoadipate enol-lactonase / 4-carboxymuconolactone decarboxylase: pcaD (JVH1_30655).

Further reactions
- Cyclohexane-1-carbonyl-CoA => Cyclohex-1-ene-1-carbonyl-CoA. Cyclohexane-1-carbonyl-CoA + Acceptor <=> Cyclohex-1-ene-1-carbonyl-CoA + Reduced acceptor (R05619, EC 1.3.-.-). Catalysed by cyclohexanecarboxyl-CoA dehydrogenase: JVH1_23345.
- 2-Oxocyclohexane-1-carbonyl-CoA => Pimeloyl-CoA. 2-Oxocyclohexane-1-carbonyl-CoA + H2O <=> Pimeloyl-CoA (R05592, EC 3.1.2.-). Catalysed by 2-ketocyclohexanecarboxyl-CoA hydrolase: JVH1_23170.
- Benzoyl-CoA => Cyclohexa-1,5-diene-1-carbonyl-CoA. Benzoyl-CoA + Reduced ferredoxin + 2 ATP + 2 H2O <=> Cyclohexa-1,5-diene-1-carbonyl-CoA + Oxidized ferredoxin + 2 Orthophosphate + 2 ADP (R02451, EC 1.3.7.8). Catalysed by benzoyl-CoA reductase subunit B: JVH1_22970.
- Benzene => Phenol. Benzene + Oxygen + NADH + H+ <=> Phenol + NAD+ + H2O (R10042, EC 1.14.13.244). Catalysed by phenol/toluene 2-monooxygenase (NADH) P3/A3: isoA (JVH1_41535).
- Phenol => Catechol. Phenol + Oxygen + NADH + H+ <=> Catechol + NAD+ + H2O (R10043, EC 1.14.13.244). Catalysed by phenol/toluene 2-monooxygenase (NADH) P3/A3: isoA.
- Cyclohexane-1-carboxylate => trans-4-Hydroxycyclohexanecarboxylate. Cyclohexane-1-carboxylate + 2 Reduced ferredoxin + Oxygen + 2 H+ <=> trans-4-Hydroxycyclohexanecarboxylate + 2 Oxidized ferredoxin + H2O (R13327, EC 1.14.15.40). Catalysed by 3-phenylpropionate/trans-cinnamate dioxygenase ferredoxin reductase component: JVH1_28270.
- 4-Oxocyclohex-2-ene-1-carboxylate <=> 4-Oxocyclohex-2,5-dienecarboxylate (R13325). Catalysed by 4-oxocyclohex-2-ene-1-carboxylate desaturase: JVH1_22420.
- Catechol => 2-Hydroxymuconate semialdehyde. Catechol + Oxygen <=> 2-Hydroxymuconate semialdehyde (R00816, EC 1.13.11.2). Catalysed by catechol 2,3-dioxygenase: JVH1_19065.
- 2-Hydroxymuconate semialdehyde => 2-Hydroxy-2,4-pentadienoate. 2-Hydroxy-2,4-pentadienoate + Formate <=> 2-Hydroxymuconate semialdehyde + H2O (R02604, EC 3.7.1.9). Catalysed by 2-hydroxymuconate-semialdehyde hydrolase: JVH1_19070.
- 2-Hydroxy-2,4-pentadienoate => 4-Hydroxy-2-oxopentanoate. 2-Hydroxy-2,4-pentadienoate + H2O <=> 4-Hydroxy-2-oxopentanoate (R02601, EC 4.2.1.80). Catalysed by 2-keto-4-pentenoate hydratase: JVH1_18970, JVH1_33675.
- 4-Hydroxy-2-oxopentanoate => Acetaldehyde + Pyruvate. Acetaldehyde + Pyruvate <=> 4-Hydroxy-2-oxopentanoate (R00750, EC 4.1.3.39). Catalysed by 4-hydroxy 2-oxovalerate aldolase: dmpG (JVH1_07355), dmpG (JVH1_13655), dmpG (JVH1_17185), dmpG (JVH1_33685), dmpG (JVH1_35310), dmpG (JVH1_41765).
- 2-Hydroxymuconate semialdehyde => 2-Hydroxymuconate. 2-Hydroxymuconate semialdehyde + NAD+ + H2O <=> 2-Hydroxymuconate + NADH + H+ (R02762, EC 1.2.1.85). Catalysed by aminomuconate-semialdehyde/2-hydroxymuconate-6-semialdehyde dehydrogenase: JVH1_17180.
- 2-Hydroxymuconate <=> gamma-Oxalocrotonate (R03966, EC 5.3.2.6). Catalysed by 4-oxalocrotonate tautomerase: JVH1_17125, JVH1_32635.
- gamma-Oxalocrotonate => 2-Hydroxy-2,4-pentadienoate. gamma-Oxalocrotonate <=> 2-Hydroxy-2,4-pentadienoate + CO2 (R02602, EC 4.1.1.77). Catalysed by 2-oxo-3-hexenedioate decarboxylase: JVH1_17120, JVH1_20175.
- 3-Oxoadipate => 3-Oxoadipyl-CoA. Succinyl-CoA + 3-Oxoadipate <=> Succinate + 3-Oxoadipyl-CoA (R02990, EC 2.8.3.6). Catalysed by 3-oxoadipate CoA-transferase, alpha subunit: JVH1_41790; 3-oxoadipate CoA-transferase, beta subunit: JVH1_41795.
- 3-Oxoadipyl-CoA => Succinyl-CoA + Acetyl-CoA. Succinyl-CoA + Acetyl-CoA <=> CoA + 3-Oxoadipyl-CoA (R00829, EC 2.3.1.16). Catalysed by acetyl-CoA acyltransferase: JVH1_16730.
- 3,4-Dihydroxybenzoate => 3-Carboxy-cis,cis-muconate. 3,4-Dihydroxybenzoate + Oxygen <=> 3-Carboxy-cis,cis-muconate (R01631, EC 1.13.11.3). Catalysed by protocatechuate 3,4-dioxygenase, alpha subunit: pcaG (JVH1_30665); protocatechuate 3,4-dioxygenase, beta subunit: pcaH (JVH1_30670).
- 3-Carboxy-cis,cis-muconate => 2-Carboxy-2,5-dihydro-5-oxofuran-2-acetate. 2-Carboxy-2,5-dihydro-5-oxofuran-2-acetate <=> 3-Carboxy-cis,cis-muconate (R03307, EC 5.5.1.2). Catalysed by 3-carboxy-cis,cis-muconate cycloisomerase: pcaB (JVH1_30660), JVH1_35890.
- 2-Carboxy-2,5-dihydro-5-oxofuran-2-acetate <=> 2-Oxo-2,3-dihydrofuran-5-acetate. 2-Carboxy-2,5-dihydro-5-oxofuran-2-acetate <=> 2-Oxo-2,3-dihydrofuran-5-acetate + CO2 (R03470, EC 4.1.1.44). Catalysed by 3-oxoadipate enol-lactonase / 4-carboxymuconolactone decarboxylase: pcaD.
- Parapyruvate => Pyruvate. Parapyruvate <=> 2 Pyruvate (R00008, EC 4.1.3.17). Catalysed by 4-hydroxy-4-methyl-2-oxoglutarate aldolase: JVH1_38375.
- 4-Hydroxybenzoate <=> 3,4-Dihydroxybenzoate. 4-Hydroxybenzoate + Oxygen + NADPH + H+ <=> 3,4-Dihydroxybenzoate + NADP+ + H2O (R01298, EC 1.14.13.2). Catalysed by p-hydroxybenzoate 3-monooxygenase: JVH1_24490.
- Pimeloyl-CoA => 6-Carboxyhex-2-enoyl-CoA. Pimeloyl-CoA + NAD+ <=> 6-Carboxyhex-2-enoyl-CoA + NADH + H+ (R05311, EC 1.3.1.62). Catalysed by pimeloyl-CoA dehydrogenase large subunit: JVH1_27725; pimeloyl-CoA dehydrogenase small subunit: JVH1_27730.
- 3-Hydroxypimeloyl-CoA => 3-Oxopimeloyl-CoA. 3-Hydroxypimeloyl-CoA + NAD+ <=> 3-Oxopimeloyl-CoA + NADH + H+ (R05305, EC 1.1.1.35). Catalysed by 3-hydroxyacyl-CoA dehydrogenase: JVH1_20260.
- 3-Oxopimeloyl-CoA => Glutaryl-CoA. 3-Oxopimeloyl-CoA + CoA <=> Glutaryl-CoA + Acetyl-CoA (R05586, EC 2.3.1.16). Catalysed by acetyl-CoA acyltransferase: JVH1_16730.
- Glutaryl-CoA => Crotonoyl-CoA. Glutaryl-CoA + Electron-transferring flavoprotein <=> Crotonoyl-CoA + Reduced electron-transferring flavoprotein + CO2 (R02488, EC 1.3.8.6). Catalysed by glutaryl-CoA dehydrogenase: JVH1_25765.
- Acetoacetyl-CoA => Acetyl-CoA. 2 Acetyl-CoA <=> CoA + Acetoacetyl-CoA (R00238, EC 2.3.1.16, 2.3.1.9). Catalysed by acetyl-CoA C-acetyltransferase: JVH1_07150, JVH1_07900, JVH1_15445, JVH1_21870, JVH1_24595, JVH1_39860, JVH1_42495, JVH1_42960; acetyl-CoA acyltransferase: JVH1_16730.
- (1E)-4-Oxobut-1-ene-1,2,4-tricarboxylate => 4-Carboxy-4-hydroxy-2-oxoadipate. 4-Carboxy-4-hydroxy-2-oxoadipate <=> (1E)-4-Oxobut-1-ene-1,2,4-tricarboxylate + H2O (R04478, EC 4.2.1.83). Catalysed by 4-oxalmesaconate hydratase: JVH1_38370.
- 4-Carboxy-4-hydroxy-2-oxoadipate <=> Oxaloacetate + Pyruvate (R00350, EC 4.1.3.17). Catalysed by 4-hydroxy-4-methyl-2-oxoglutarate aldolase: JVH1_38375.
- 3-Sulfocatechol => 2-Hydroxymuconate. 3-Sulfocatechol + Oxygen + H2O <=> 2-Hydroxymuconate + Sulfite (R07795, EC 1.13.11.2). Catalysed by catechol 2,3-dioxygenase: JVH1_19065.
- Benzoate => (1R,6S)-1,6-Dihydroxycyclohexa-2,4-diene-1-carboxylate. Benzoate + NADH + H+ + Oxygen <=> (1R,6S)-1,6-Dihydroxycyclohexa-2,4-diene-1-carboxylate + NAD+ (R05621, EC 1.14.12.10). Catalysed by benzoate/toluate 1,2-dioxygenase subunit alpha: benA (JVH1_25360); benzoate/toluate 1,2-dioxygenase subunit beta: benB (JVH1_25355); benzoate/toluate 1,2-dioxygenase reductase component: benC (JVH1_25350), isoF (JVH1_41510).
- (1R,6S)-1,6-Dihydroxycyclohexa-2,4-diene-1-carboxylate => Catechol. (1R,6S)-1,6-Dihydroxycyclohexa-2,4-diene-1-carboxylate + NAD+ <=> Catechol + NADH + CO2 + H+ (R00813, EC 1.3.1.25). Catalysed by dihydroxycyclohexadiene carboxylate dehydrogenase: JVH1_25345.
- Benzoate => (1R,6S)-1,6-Dihydroxycyclohexa-2,4-diene-1-carboxylate. Benzoate + NADPH + H+ + Oxygen <=> (1R,6S)-1,6-Dihydroxycyclohexa-2,4-diene-1-carboxylate + NADP+ (R05622, EC 1.14.12.10). Catalysed by benzoate/toluate 1,2-dioxygenase subunit alpha: benA; benzoate/toluate 1,2-dioxygenase subunit beta: benB; benzoate/toluate 1,2-dioxygenase reductase component: benC, isoF.
- Resorcinol => Benzene-1,2,4-triol. Resorcinol + NADH + H+ + Oxygen <=> Benzene-1,2,4-triol + NAD+ + H2O (R11347, EC 1.14.13.220). Catalysed by resorcinol 4-hydroxylase (NADH): JVH1_27990.

Modules complete in this genome
- Benzoate degradation, benzoate => catechol / methylbenzoate => methylcatechol (M00551)
- Catechol ortho-cleavage, catechol => 3-oxoadipate (M00568)
